YT_bin_6_pep (JianfengLiu1/Biohydrogen_GEMs_iMeta): Folate biosynthesis
Organism: an organism or community that the file does not name
3 reactions and 1 gene.
The model file names no subsystems; reactions are grouped by the subsystem or pathway that their identifiers have in BiGG, VMH, KEGG or MetaCyc, so a group may be only a fragment of its pathway.

- Dihydroneopterin → 2 Amino 4 hydroxy 6 hydroxymethyl 7 8 dihydropteridine + Glycolaldehyde in the cytosol. Dihydroneopterin aldolase, no gene assigned.
- 2 Amino 4 hydroxy 6 hydroxymethyl 7 8 dihydropteridine + 4-Aminobenzoate → Dihydropteroate + H2O in the cytosol. Dihydropteroate synthase, encoded by YT_bin_6_GM000735.
- Chorismate + Ammonium → 4-amino-4-deoxychorismate + H2O in the cytosol. PABB (EC 2.6.1.85), no gene assigned.